A KEGG organism pathway
Organism: Panicum virgatum (switchgrass) (Eukaryotes > Plants > Monocots > Grass family) (part 3 of 14)
Genes are placed on KEGG's reference pathway by orthology. The organism may not use every step.

Reaction sequence 14 (genes listed for only part of it)
3) 15-cis-Phytoene <=> 15,9'-dicis-Phytofluene. 15-cis-Phytoene + Plastoquinone <=> 15,9'-dicis-Phytofluene + Plastoquinol (R09653, EC 1.3.5.5). Catalysed by 15-cis-phytoene desaturase: 120647077, 120689688.
4) 15,9'-dicis-Phytofluene <=> 9,15,9'-tricis-zeta-Carotene. 15,9'-dicis-Phytofluene + Plastoquinone <=> 9,15,9'-tricis-zeta-Carotene + Plastoquinol (R09654, EC 1.3.5.5). Catalysed by 15-cis-phytoene desaturase: 120647077, 120689688.
5) 9,15,9'-tricis-zeta-Carotene <=> 9,9'-dicis-zeta-Carotene (R09655, EC 5.2.1.12). Catalysed by zeta-carotene isomerase: 120666062, 120699317.
6) 9,9'-dicis-zeta-Carotene <=> 7,9,9'-tricis-Neurosporene. 9,9'-dicis-zeta-Carotene + Quinone <=> 7,9,9'-tricis-Neurosporene + Hydroquinone (R09656, EC 1.3.5.6). Catalysed by zeta-carotene desaturase: 120659662, 120665630.
7) 7,9,9'-tricis-Neurosporene <=> 7,9,7',9'-tetracis-Lycopene. 7,9,9'-tricis-Neurosporene + Quinone <=> 7,9,7',9'-tetracis-Lycopene + Hydroquinone (R09658, EC 1.3.5.6). Catalysed by zeta-carotene desaturase: 120659662, 120665630.
8) 7,9,7',9'-tetracis-Lycopene <=> Lycopene (R07512, EC 5.2.1.13). Catalysed by prolycopene isomerase: 120644712, 120685635.
9) From the product of step 2: 15-cis-Phytoene <=> all-trans-Phytofluene. Reaction R09692. No gene is listed for this step.
10) all-trans-Phytofluene <=> all-trans-zeta-Carotene. all-trans-Phytofluene + Acceptor <=> all-trans-zeta-Carotene + Reduced acceptor (R04787, EC 1.3.5.5). Catalysed by 15-cis-phytoene desaturase: 120647077, 120689688.
11) all-trans-zeta-Carotene <=> all-trans-Neurosporene. all-trans-zeta-Carotene + Reduced acceptor + Oxygen <=> all-trans-Neurosporene + 2 H2O + Acceptor (R04798, EC 1.3.5.6). Catalysed by zeta-carotene desaturase: 120659662, 120665630.
12) all-trans-Neurosporene <=> Lycopene. all-trans-Neurosporene + Reduced acceptor + Oxygen <=> Lycopene + Acceptor + 2 H2O (R04800, EC 1.3.5.6). Catalysed by zeta-carotene desaturase: 120659662, 120665630.

Reaction sequence 15
1) D-Ribulose 1,5-bisphosphate <=> 2-Phosphoglycolate + 3-Phospho-D-glycerate. D-Ribulose 1,5-bisphosphate + Oxygen <=> 3-Phospho-D-glycerate + 2-Phosphoglycolate (R03140, EC 4.1.1.39). Catalysed by ribulose-bisphosphate carboxylase large chain: rbcL, 120689563; ribulose-bisphosphate carboxylase small chain: 120665718, 120665837, 120698927, 120699285.
2) 2-Phosphoglycolate <=> Glycolate. 2-Phosphoglycolate + H2O <=> Glycolate + Orthophosphate (R01334, EC 3.1.3.18). Catalysed by phosphoglycolate phosphatase: 120660146, 120673451, 120681501.
3) Glycolate + Oxygen <=> Glyoxylate + Hydrogen peroxide (R00475, EC 1.1.3.15). Catalysed by (S)-2-hydroxy-acid oxidase: 120641829, 120641832, 120641833, 120649530, 120659345, 120661833, 120661978, 120682637, 120683864, 120684053, 120687891, 120694486.
4) Hydrogen peroxide => Oxygen. 2 Hydrogen peroxide <=> Oxygen + 2 H2O (R00009, EC 1.11.1.6). Catalysed by catalase: 120647421, 120654421, 120668897, 120689712, 120697493, 120704548.
5) From the product of step 3: Glyoxylate + L-Glutamate <=> 2-Oxoglutarate + Glycine. Glycine + 2-Oxoglutarate <=> Glyoxylate + L-Glutamate (R00372, EC 2.6.1.4, 2.6.1.44). Catalysed by alanine-glyoxylate transaminase / (R)-3-amino-2-methylpropionate-pyruvate transaminase: 120647153, 120652427, 120665169, 120692741, 120692838, 120698374; alanine-glyoxylate transaminase / serine-glyoxylate transaminase / serine-pyruvate transaminase: 120665799, 120699049; glutamate--glyoxylate aminotransferase: 120659204, 120660037.
- Alternative to step 5: Glyoxylate <=> Glycine. L-Alanine + Glyoxylate <=> Pyruvate + Glycine (R00369, EC 2.6.1.44). Catalysed by alanine-glyoxylate transaminase / (R)-3-amino-2-methylpropionate-pyruvate transaminase: 120647153, 120652427, 120665169, 120692741, 120692838, 120698374; alanine-glyoxylate transaminase / serine-glyoxylate transaminase / serine-pyruvate transaminase: 120665799, 120699049; glutamate--glyoxylate aminotransferase: 120659204, 120660037.
6) Glycine <=> L-Serine. 5,10-Methylenetetrahydrofolate + Glycine + H2O <=> Tetrahydrofolate + L-Serine (R00945, EC 2.1.2.1). Catalysed by glycine hydroxymethyltransferase: 120649829, 120672564, 120673746, 120692176, 120699310, 120706680, 120706692, 120708830.
7) L-Serine + Glyoxylate <=> Hydroxypyruvate + Glycine (R00588, EC 2.6.1.45). Catalysed by alanine-glyoxylate transaminase / serine-glyoxylate transaminase / serine-pyruvate transaminase: 120665799, 120699049.
8) Hydroxypyruvate <=> D-Glycerate. D-Glycerate + NAD+ <=> Hydroxypyruvate + NADH + H+ (R01388, EC 1.1.1.29, 1.1.1.81). Catalysed by glycerate dehydrogenase: 120654339, 120710210; glyoxylate/hydroxypyruvate reductase: 120639573, 120639574, 120639580, 120639581, 120682366, 120683197, 120683218, 120683219, 120711565. Alternatively: D-Glycerate + NADP+ <=> Hydroxypyruvate + NADPH + H+ (R01392, EC 1.1.1.79, 1.1.1.81). Catalysed by glyoxylate/hydroxypyruvate reductase: 120639573, 120639574, 120639580, 120639581, 120682366, 120683197, 120683218, 120683219, 120711565; glyoxylate/succinic semialdehyde reductase: 120656108, 120675901, 120705234, 120709884.
9) D-Glycerate <=> 3-Phospho-D-glycerate. ATP + D-Glycerate <=> ADP + 3-Phospho-D-glycerate (R01514, EC 2.7.1.31). Catalysed by D-glycerate 3-kinase: 120675273, 120707632.
10) From the product of step 7: Glycine <=> Ammonia. Glycine + Tetrahydrofolate + NAD+ <=> 5,10-Methylenetetrahydrofolate + Ammonia + CO2 + NADH + H+ (R01221, EC 1.4.1.27). Catalysed by glycine cleavage system P protein (glycine dehydrogenase): 120675302, 120707810; dihydrolipoyl dehydrogenase: 120667258, 120667284, 120673181, 120674237, 120697498, 120697513, 120706801, 120706830; glycine cleavage system T protein (aminomethyltransferase): 120641831, 120683482; glycine cleavage system H protein: 120654770, 120663764, 120664900, 120696892.

Reaction sequence 16
1) 5-Phospho-alpha-D-ribose 1-diphosphate <=> 1-(5-Phospho-D-ribosyl)-ATP. 1-(5-Phospho-D-ribosyl)-ATP + Diphosphate <=> ATP + 5-Phospho-alpha-D-ribose 1-diphosphate (R01071, EC 2.4.2.17). Catalysed by ATP phosphoribosyltransferase: 120647405, 120661050, 120682830, 120691379.
2) 1-(5-Phospho-D-ribosyl)-ATP <=> Phosphoribosyl-AMP. 1-(5-Phospho-D-ribosyl)-ATP + H2O <=> Phosphoribosyl-AMP + Diphosphate (R04035, EC 3.6.1.31). Catalysed by phosphoribosyl-AMP cyclohydrolase / phosphoribosyl-ATP pyrophosphohydrolase: 120673506, 120706544.
3) Phosphoribosyl-AMP <=> 5-(5-Phospho-D-ribosylaminoformimino)-1-(5-phosphoribosyl)-imidazole-4-carboxamide. Phosphoribosyl-AMP + H2O <=> 5-(5-Phospho-D-ribosylaminoformimino)-1-(5-phosphoribosyl)-imidazole-4-carboxamide (R04037, EC 3.5.4.19). Catalysed by phosphoribosyl-AMP cyclohydrolase / phosphoribosyl-ATP pyrophosphohydrolase: 120673506, 120706544.
4) 5-(5-Phospho-D-ribosylaminoformimino)-1-(5-phosphoribosyl)-imidazole-4-carboxamide <=> N-(5'-Phospho-D-1'-ribulosylformimino)-5-amino-1-(5''-phospho-D-ribosyl)-4-imidazolecarboxamide (R04640, EC 5.3.1.16). Catalysed by phosphoribosylformimino-5-aminoimidazole carboxamide ribotide isomerase: 120665553, 120698779.
5) N-(5'-Phospho-D-1'-ribulosylformimino)-5-amino-1-(5''-phospho-D-ribosyl)-4-imidazolecarboxamide <=> D-erythro-1-(Imidazol-4-yl)glycerol 3-phosphate. N-(5'-Phospho-D-1'-ribulosylformimino)-5-amino-1-(5''-phospho-D-ribosyl)-4-imidazolecarboxamide + L-Glutamine <=> D-erythro-1-(Imidazol-4-yl)glycerol 3-phosphate + 1-(5'-Phosphoribosyl)-5-amino-4-imidazolecarboxamide + L-Glutamate (R04558, EC 4.3.2.10). Catalysed by imidazole glycerol-phosphate synthase: 120652967, 120689684.
6) D-erythro-1-(Imidazol-4-yl)glycerol 3-phosphate <=> 3-(Imidazol-4-yl)-2-oxopropyl phosphate. D-erythro-1-(Imidazol-4-yl)glycerol 3-phosphate <=> 3-(Imidazol-4-yl)-2-oxopropyl phosphate + H2O (R03457, EC 4.2.1.19). Catalysed by imidazoleglycerol-phosphate dehydratase: 120641794, 120670888, 120682927.
7) 3-(Imidazol-4-yl)-2-oxopropyl phosphate <=> L-Histidinol phosphate. L-Histidinol phosphate + 2-Oxoglutarate <=> 3-(Imidazol-4-yl)-2-oxopropyl phosphate + L-Glutamate (R03243, EC 2.6.1.9). Catalysed by histidinol-phosphate aminotransferase: 120649817, 120656981.
8) L-Histidinol phosphate <=> L-Histidinol. L-Histidinol phosphate + H2O <=> L-Histidinol + Orthophosphate (R03013, EC 3.1.3.15). Catalysed by inositol-phosphate phosphatase / L-galactose 1-phosphate phosphatase / histidinol-phosphatase: 120706421.
9) L-Histidinol <=> L-Histidinal. L-Histidinol + NAD+ <=> L-Histidinal + NADH + H+ (R03012, EC 1.1.1.23). Catalysed by histidinol dehydrogenase: 120649545, 120690736.
10) L-Histidinal <=> L-Histidine. L-Histidinal + H2O + NAD+ <=> L-Histidine + NADH + H+ (R01163, EC 1.1.1.23). Catalysed by histidinol dehydrogenase: 120649545, 120690736.

Reaction sequence 17 (genes listed for only part of it)
1) 5-Phospho-alpha-D-ribose 1-diphosphate + L-Glutamine <=> 5-Phosphoribosylamine. 5-Phosphoribosylamine + Diphosphate + L-Glutamate <=> L-Glutamine + 5-Phospho-alpha-D-ribose 1-diphosphate + H2O (R01072, EC 2.4.2.14). Catalysed by amidophosphoribosyltransferase: 120665377, 120673656, 120698588, 120708821.
2) 5-Phosphoribosylamine <=> 5'-Phosphoribosylglycinamide. ATP + 5-Phosphoribosylamine + Glycine <=> ADP + Orthophosphate + 5'-Phosphoribosylglycinamide (R04144, EC 6.3.4.13). Catalysed by phosphoribosylamine---glycine ligase: 120666632, 120684634, 120696924.
3) 5'-Phosphoribosylglycinamide <=> 5'-Phosphoribosyl-N-formylglycinamide. 10-Formyltetrahydrofolate + 5'-Phosphoribosylglycinamide <=> Tetrahydrofolate + 5'-Phosphoribosyl-N-formylglycinamide (R04325, EC 2.1.2.2). Catalysed by phosphoribosylglycinamide formyltransferase: 120641010, 120681907.
4) 5'-Phosphoribosyl-N-formylglycinamide <=> 2-(Formamido)-N1-(5'-phosphoribosyl)acetamidine. ATP + 5'-Phosphoribosyl-N-formylglycinamide + L-Glutamine + H2O <=> ADP + Orthophosphate + 2-(Formamido)-N1-(5'-phosphoribosyl)acetamidine + L-Glutamate (R04463, EC 6.3.5.3). Catalysed by phosphoribosylformylglycinamidine synthase: 120674134, 120709114.
5) 2-(Formamido)-N1-(5'-phosphoribosyl)acetamidine <=> Aminoimidazole ribotide. ATP + 2-(Formamido)-N1-(5'-phosphoribosyl)acetamidine <=> ADP + Orthophosphate + Aminoimidazole ribotide (R04208, EC 6.3.3.1). Catalysed by phosphoribosylformylglycinamidine cyclo-ligase: 120652037, 120664343, 120697648.
6) Aminoimidazole ribotide <=> 5-Carboxyamino-1-(5-phospho-D-ribosyl)imidazole. Reaction R07404. No gene is listed for this step.
7) 5-Carboxyamino-1-(5-phospho-D-ribosyl)imidazole <=> 1-(5-Phospho-D-ribosyl)-5-amino-4-imidazolecarboxylate. Reaction R07405. No gene is listed for this step.
- Alternative to steps 6-7: Aminoimidazole ribotide <=> 1-(5-Phospho-D-ribosyl)-5-amino-4-imidazolecarboxylate. 1-(5-Phospho-D-ribosyl)-5-amino-4-imidazolecarboxylate <=> Aminoimidazole ribotide + CO2 (R04209, EC 4.1.1.21). Catalysed by phosphoribosylaminoimidazole carboxylase: 120673914, 120705683.
8) 1-(5-Phospho-D-ribosyl)-5-amino-4-imidazolecarboxylate <=> 1-(5'-Phosphoribosyl)-5-amino-4-(N-succinocarboxamide)-imidazole. ATP + 1-(5-Phospho-D-ribosyl)-5-amino-4-imidazolecarboxylate + L-Aspartate <=> ADP + Orthophosphate + 1-(5'-Phosphoribosyl)-5-amino-4-(N-succinocarboxamide)-imidazole (R04591, EC 6.3.2.6). Catalysed by phosphoribosylaminoimidazole-succinocarboxamide synthase: 120660940, 120681695.
9) 1-(5'-Phosphoribosyl)-5-amino-4-(N-succinocarboxamide)-imidazole <=> 1-(5'-Phosphoribosyl)-5-amino-4-imidazolecarboxamide. 1-(5'-Phosphoribosyl)-5-amino-4-(N-succinocarboxamide)-imidazole <=> Fumarate + 1-(5'-Phosphoribosyl)-5-amino-4-imidazolecarboxamide (R04559, EC 4.3.2.2). Catalysed by adenylosuccinate lyase: 120652581, 120689811.
10) 1-(5'-Phosphoribosyl)-5-amino-4-imidazolecarboxamide <=> 1-(5'-Phosphoribosyl)-5-formamido-4-imidazolecarboxamide. 10-Formyltetrahydrofolate + 1-(5'-Phosphoribosyl)-5-amino-4-imidazolecarboxamide <=> Tetrahydrofolate + 1-(5'-Phosphoribosyl)-5-formamido-4-imidazolecarboxamide (R04560, EC 2.1.2.3). Catalysed by phosphoribosylaminoimidazolecarboxamide formyltransferase / IMP cyclohydrolase: 120658310, 120678945, 120686658, 120711757.
11) 1-(5'-Phosphoribosyl)-5-formamido-4-imidazolecarboxamide <=> IMP. IMP + H2O <=> 1-(5'-Phosphoribosyl)-5-formamido-4-imidazolecarboxamide (R01127, EC 3.5.4.10). Catalysed by phosphoribosylaminoimidazolecarboxamide formyltransferase / IMP cyclohydrolase: 120658310, 120678945, 120686658, 120711757.

Reaction sequence 18 (genes listed for only part of it)
1) L-Methionine <=> S-Adenosyl-L-methionine. Orthophosphate + Diphosphate + S-Adenosyl-L-methionine <=> ATP + L-Methionine + H2O (R00177, EC 2.5.1.6). Catalysed by S-adenosylmethionine synthetase: 120649628, 120664180, 120675993, 120676141, 120689955, 120697373, 120706640, 120706784.
2) S-Adenosyl-L-methionine <=> S-Adenosylmethioninamine. S-Adenosyl-L-methionine + H+ <=> S-Adenosylmethioninamine + CO2 (R00178, EC 4.1.1.50). Catalysed by S-adenosylmethionine decarboxylase: 120642460, 120656406, 120660707, 120683470, 120695696, 120700575, 120708186.
3) S-Adenosylmethioninamine <=> 5'-Methylthioadenosine. S-Adenosylmethioninamine + Putrescine <=> 5'-Methylthioadenosine + Spermidine (R01920, EC 2.5.1.16). Catalysed by spermidine synthase: 120655281, 120658119, 120669165, 120670108, 120696718, 120704749.
4) 5'-Methylthioadenosine <=> 5-Methylthio-D-ribose. 5'-Methylthioadenosine + H2O <=> Adenine + 5-Methylthio-D-ribose (R01401, EC 3.2.2.16). Catalysed by 5'-methylthioadenosine nucleosidase: 120669956, 120702363.
5) 5-Methylthio-D-ribose <=> S-Methyl-5-thio-D-ribose 1-phosphate. ATP + 5-Methylthio-D-ribose <=> ADP + S-Methyl-5-thio-D-ribose 1-phosphate (R04143, EC 2.7.1.100). Catalysed by 5-methylthioribose kinase: 120642811, 120683819.
6) S-Methyl-5-thio-D-ribose 1-phosphate <=> S-Methyl-5-thio-D-ribulose 1-phosphate (R04420, EC 5.3.1.23). Catalysed by methylthioribose-1-phosphate isomerase: 120644094, 120685816.
7) S-Methyl-5-thio-D-ribulose 1-phosphate <=> 2,3-Diketo-5-methylthiopentyl-1-phosphate. S-Methyl-5-thio-D-ribulose 1-phosphate <=> 2,3-Diketo-5-methylthiopentyl-1-phosphate + H2O (R07392, EC 4.2.1.109). Catalysed by methylthioribulose 1-phosphate dehydratase / enolase-phosphatase E1: 120644346, 120685478, 120686114.
8) 2,3-Diketo-5-methylthiopentyl-1-phosphate <=> 2-Hydroxy-3-keto-5-methylthiopentenyl-1-phosphate. Reaction R07393. No gene is listed for this step.
9) 2-Hydroxy-3-keto-5-methylthiopentenyl-1-phosphate <=> 1,2-Dihydroxy-5-(methylthio)pent-1-en-3-one. Reaction R07394. No gene is listed for this step.
- Alternative to steps 8-9: 2,3-Diketo-5-methylthiopentyl-1-phosphate <=> 1,2-Dihydroxy-5-(methylthio)pent-1-en-3-one. 2,3-Diketo-5-methylthiopentyl-1-phosphate + H2O <=> 1,2-Dihydroxy-5-(methylthio)pent-1-en-3-one + Orthophosphate (R07395, EC 3.1.3.77). Catalysed by methylthioribulose 1-phosphate dehydratase / enolase-phosphatase E1: 120644346, 120685478, 120686114.
10) 1,2-Dihydroxy-5-(methylthio)pent-1-en-3-one <=> 4-Methylthio-2-oxobutanoic acid. 1,2-Dihydroxy-5-(methylthio)pent-1-en-3-one + Oxygen <=> 4-Methylthio-2-oxobutanoic acid + Formate (R07364, EC 1.13.11.54). Catalysed by 1,2-dihydroxy-3-keto-5-methylthiopentene dioxygenase: 120640572, 120647225, 120651006, 120688935, 120690280.
11) 4-Methylthio-2-oxobutanoic acid => L-Methionine. 4-Methylthio-2-oxobutanoic acid + L-Glutamate <=> L-Methionine + 2-Oxoglutarate (R07396, EC 2.6.1.5). Catalysed by tyrosine aminotransferase: 120644669, 120644672, 120645152, 120651530, 120666035, 120683289, 120685027, 120686869, 120690745, 120699231, 120699299. Alternatively: L-Glutamine + 4-Methylthio-2-oxobutanoic acid <=> 2-Oxoglutaramate + L-Methionine (R12507, EC 2.6.1.117). Catalysed by L-glutamine---4-(methylsulfanyl)-2-oxobutanoate aminotransferase: 120660858, 120680912.

Reaction sequence 19
1) L-Glutamate <=> L-Glutamyl-tRNA(Glu). tRNA(Glu) + L-Glutamate + ATP <=> L-Glutamyl-tRNA(Glu) + Diphosphate + AMP (R05578, EC 6.1.1.17). Catalysed by glutamyl-tRNA synthetase: 120640833, 120654468, 120683143, 120702602, 120709708.
2) L-Glutamyl-tRNA(Glu) <=> (S)-4-Amino-5-oxopentanoate. L-Glutamyl-tRNA(Glu) + NADPH + H+ <=> (S)-4-Amino-5-oxopentanoate + tRNA(Glu) + NADP+ (R04109, EC 1.2.1.70). Catalysed by glutamyl-tRNA reductase: 120650600, 120687870.
3) (S)-4-Amino-5-oxopentanoate <=> 5-Aminolevulinate. 5-Aminolevulinate <=> (S)-4-Amino-5-oxopentanoate (R02272, EC 5.4.3.8). Catalysed by glutamate-1-semialdehyde 2,1-aminomutase: 120665081, 120698284.
4) 5-Aminolevulinate <=> Porphobilinogen. 2 5-Aminolevulinate <=> Porphobilinogen + 2 H2O (R00036, EC 4.2.1.24). Catalysed by porphobilinogen synthase: 120668728, 120704415.
5) Porphobilinogen <=> Hydroxymethylbilane. 4 Porphobilinogen + H2O <=> Hydroxymethylbilane + 4 Ammonia (R00084, EC 2.5.1.61). Catalysed by hydroxymethylbilane synthase: 120654762, 120663874.
6) Hydroxymethylbilane <=> Uroporphyrinogen III. Hydroxymethylbilane <=> Uroporphyrinogen III + H2O (R03165, EC 4.2.1.75). Catalysed by uroporphyrinogen-III synthase: 120642509, 120647061, 120691032.
7) Uroporphyrinogen III <=> Coproporphyrinogen III. Uroporphyrinogen III <=> Coproporphyrinogen III + 4 CO2 (R03197, EC 4.1.1.37). Catalysed by uroporphyrinogen decarboxylase: 120652437, 120673431, 120692711, 120707461.
8) Coproporphyrinogen III <=> Protoporphyrinogen IX. Coproporphyrinogen III + Oxygen <=> Protoporphyrinogen IX + 2 CO2 + 2 H2O (R03220, EC 1.3.3.3). Catalysed by coproporphyrinogen III oxidase: 120641735, 120679101, 120681925, 120711773.
9) Protoporphyrinogen IX <=> Protoporphyrin. Protoporphyrinogen IX + 3 Oxygen <=> Protoporphyrin + 3 Hydrogen peroxide (R03222, EC 1.3.3.4). Catalysed by protoporphyrinogen/coproporphyrinogen III oxidase: 120673534, 120682329, 120706607.
10) Protoporphyrin <=> Heme. Protoporphyrin + Fe2+ <=> Heme + 2 H+ (R00310, EC 4.98.1.1). Catalysed by protoporphyrin/coproporphyrin ferrochelatase: 120656088, 120660269, 120674723, 120704950.

Reaction sequence 20 (genes listed for only part of it)
1) Chorismate <=> Isochorismate (R01717, EC 5.4.4.2). Catalysed by menaquinone-specific isochorismate synthase: 120660464, 120677508; isochorismate synthase / 2-succinyl-5-enolpyruvyl-6-hydroxy-3-cyclohexene-1-carboxylate synthase / 2-succinyl-6-hydroxy-2,4-cyclohexadiene-1-carboxylate synthase / o-succinylbenzoate synthase: 120656211, 120706507.
2) Isochorismate <=> 2-Succinyl-5-enolpyruvyl-6-hydroxy-3-cyclohexene-1-carboxylate. Isochorismate + 2-Oxoglutarate <=> 2-Succinyl-5-enolpyruvyl-6-hydroxy-3-cyclohexene-1-carboxylate + CO2 (R08165, EC 2.2.1.9). Catalysed by isochorismate synthase / 2-succinyl-5-enolpyruvyl-6-hydroxy-3-cyclohexene-1-carboxylate synthase / 2-succinyl-6-hydroxy-2,4-cyclohexadiene-1-carboxylate synthase / o-succinylbenzoate synthase: 120656211, 120706507.
3) 2-Succinyl-5-enolpyruvyl-6-hydroxy-3-cyclohexene-1-carboxylate <=> (1R,6R)-6-Hydroxy-2-succinylcyclohexa-2,4-diene-1-carboxylate. 2-Succinyl-5-enolpyruvyl-6-hydroxy-3-cyclohexene-1-carboxylate <=> (1R,6R)-6-Hydroxy-2-succinylcyclohexa-2,4-diene-1-carboxylate + Pyruvate (R08166, EC 4.2.99.20). Catalysed by isochorismate synthase / 2-succinyl-5-enolpyruvyl-6-hydroxy-3-cyclohexene-1-carboxylate synthase / 2-succinyl-6-hydroxy-2,4-cyclohexadiene-1-carboxylate synthase / o-succinylbenzoate synthase: 120656211, 120706507.
4) (1R,6R)-6-Hydroxy-2-succinylcyclohexa-2,4-diene-1-carboxylate <=> 2-Succinylbenzoate. 2-Succinylbenzoate + H2O <=> (1R,6R)-6-Hydroxy-2-succinylcyclohexa-2,4-diene-1-carboxylate (R04031, EC 4.2.1.113). Catalysed by isochorismate synthase / 2-succinyl-5-enolpyruvyl-6-hydroxy-3-cyclohexene-1-carboxylate synthase / 2-succinyl-6-hydroxy-2,4-cyclohexadiene-1-carboxylate synthase / o-succinylbenzoate synthase: 120656211, 120706507.
5) 2-Succinylbenzoate <=> 2-Succinylbenzoyl-CoA. ATP + 2-Succinylbenzoate + CoA <=> AMP + Diphosphate + 2-Succinylbenzoyl-CoA (R04030, EC 6.2.1.26). Catalysed by o-succinylbenzoate---CoA ligase: 120677631, 120711314.
6) 2-Succinylbenzoyl-CoA <=> 1,4-Dihydroxy-2-naphthoyl-CoA. 2-Succinylbenzoyl-CoA <=> 1,4-Dihydroxy-2-naphthoyl-CoA + H2O (R07263, EC 4.1.3.36). Catalysed by naphthoate synthase: 120675207, 120710075.
7) 1,4-Dihydroxy-2-naphthoyl-CoA <=> 1,4-Dihydroxy-2-naphthoate. 1,4-Dihydroxy-2-naphthoyl-CoA + H2O <=> 1,4-Dihydroxy-2-naphthoate + CoA (R07262, EC 3.1.2.28). Catalysed by 1,4-dihydroxy-2-naphthoyl-CoA hydrolase: 120648289, 120650132, 120664197, 120667158, 120690363, 120690364, 120697385, 120700271, 120701206.
8) 1,4-Dihydroxy-2-naphthoate <=> 2-Carboxy-1,4-naphthoquinone. Reaction R12254. No gene is listed for this step.
9) 2-Carboxy-1,4-naphthoquinone + Phytyl diphosphate <=> 2-Phytyl-1,4-naphthoquinone. Phytyl diphosphate + 2-Carboxy-1,4-naphthoquinone <=> 2-Phytyl-1,4-naphthoquinone + Diphosphate + CO2 (R12255, EC 2.5.1.130). Catalysed by 2-carboxy-1,4-naphthoquinone phytyltransferase: 120647037, 120690447.
10) 2-Phytyl-1,4-naphthoquinone <=> Demethylphylloquinol. 2-Phytyl-1,4-naphthoquinone + NADPH + H+ <=> Demethylphylloquinol + NADP+ (R11061, EC 1.6.5.12). Catalysed by demethylphylloquinone reductase: 120669531, 120703183.
11) Demethylphylloquinol <=> Phylloquinol. Demethylphylloquinol + S-Adenosyl-L-methionine <=> Phylloquinol + S-Adenosyl-L-homocysteine (R04994, EC 2.1.1.329). Catalysed by demethylphylloquinol methyltransferase: 120642531, 120681463.

Reaction sequence 21
1) GTP <=> 2,5-Diamino-6-(5-phospho-D-ribosylamino)pyrimidin-4(3H)-one. GTP + 4 H2O <=> Formate + 2,5-Diamino-6-(5-phospho-D-ribosylamino)pyrimidin-4(3H)-one + 2 Orthophosphate (R00425, EC 3.5.4.25). Catalysed by 3,4-dihydroxy 2-butanone 4-phosphate synthase / GTP cyclohydrolase II: 120656161, 120665241, 120678806, 120698444, 120705993, 120712680, 120712682.
2) 2,5-Diamino-6-(5-phospho-D-ribosylamino)pyrimidin-4(3H)-one <=> 5-Amino-6-(5'-phosphoribosylamino)uracil. 2,5-Diamino-6-(5-phospho-D-ribosylamino)pyrimidin-4(3H)-one + H2O <=> 5-Amino-6-(5'-phosphoribosylamino)uracil + Ammonia (R03459, EC 3.5.4.26). Catalysed by diaminohydroxyphosphoribosylaminopyrimidine deaminase / 5-amino-6-(5-phosphoribosylamino)uracil reductase: 120655710, 120691946, 120701484.
3) 5-Amino-6-(5'-phosphoribosylamino)uracil <=> 5-Amino-6-(5'-phospho-D-ribitylamino)uracil. 5-Amino-6-(5'-phospho-D-ribitylamino)uracil + NADP+ <=> 5-Amino-6-(5'-phosphoribosylamino)uracil + NADPH + H+ (R03458, EC 1.1.1.193). Catalysed by diaminohydroxyphosphoribosylaminopyrimidine deaminase / 5-amino-6-(5-phosphoribosylamino)uracil reductase: 120655710, 120691946, 120701484.
4) 5-Amino-6-(5'-phospho-D-ribitylamino)uracil <=> 5-Amino-6-(1-D-ribitylamino)uracil. 5-Amino-6-(5'-phospho-D-ribitylamino)uracil + H2O <=> 5-Amino-6-(1-D-ribitylamino)uracil + Orthophosphate (R07280, EC 3.1.3.104). Catalysed by FMN hydrolase / 5-amino-6-(5-phospho-D-ribitylamino)uracil phosphatase: 120644270, 120685268; 5-amino-6-(5-phospho-D-ribitylamino)uracil phosphatase: 120642753, 120660015, 120671549, 120681545.
5) New starting compound: D-Ribulose 5-phosphate <=> L-3,4-Dihydroxybutan-2-one 4-phosphate. D-Ribulose 5-phosphate <=> L-3,4-Dihydroxybutan-2-one 4-phosphate + Formate (R07281, EC 4.1.99.12). Catalysed by 3,4-dihydroxy 2-butanone 4-phosphate synthase / GTP cyclohydrolase II: 120656161, 120665241, 120678806, 120698444, 120705993, 120712680, 120712682.
6) 5-Amino-6-(1-D-ribitylamino)uracil + L-3,4-Dihydroxybutan-2-one 4-phosphate <=> 6,7-Dimethyl-8-(D-ribityl)lumazine. 5-Amino-6-(1-D-ribitylamino)uracil + L-3,4-Dihydroxybutan-2-one 4-phosphate <=> 6,7-Dimethyl-8-(D-ribityl)lumazine + 2 H2O + Orthophosphate (R04457, EC 2.5.1.78). Catalysed by 6,7-dimethyl-8-ribityllumazine synthase: 120642545, 120683056, 120699767.
7) 6,7-Dimethyl-8-(D-ribityl)lumazine <=> Riboflavin. 2 6,7-Dimethyl-8-(D-ribityl)lumazine <=> Riboflavin + 5-Amino-6-(1-D-ribitylamino)uracil (R00066, EC 2.5.1.9). Catalysed by riboflavin synthase: 120666393, 120699686.
8) Riboflavin <=> FMN. ATP + Riboflavin <=> ADP + FMN (R00549, EC 2.7.1.26). Catalysed by riboflavin kinase / FMN hydrolase: 120650849, 120672012, 120691722.
9) FMN <=> FAD. ATP + FMN <=> Diphosphate + FAD (R00161, EC 2.7.7.2). Catalysed by FAD synthetase: 120674575, 120701996, 120709700; FAD synthetase: 120649425, 120691436.

Reaction sequence 22
1) L-Leucine <=> 4-Methyl-2-oxopentanoate. L-Leucine + 2-Oxoglutarate <=> 4-Methyl-2-oxopentanoate + L-Glutamate (R01090, EC 2.6.1.42). Catalysed by branched-chain amino acid aminotransferase: 120641412, 120646774, 120647627, 120651185, 120651771, 120680697, 120688481, 120689765, 120690563, 120693904.
2) 4-Methyl-2-oxopentanoate + Enzyme N6-(lipoyl)lysine => [Dihydrolipoyllysine-residue (2-methylpropanoyl)transferase] S-(3-methylbutanoyl)dihydrolipoyllysine. 4-Methyl-2-oxopentanoate + Thiamin diphosphate <=> 3-Methyl-1-hydroxybutyl-ThPP + CO2 (R07601, EC 1.2.4.4). Catalysed by 2-oxoisovalerate dehydrogenase E1 component subunit alpha: 120663759, 120696886; 2-oxoisovalerate dehydrogenase E1 component subunit beta: 120659436, 120663023. Then: 3-Methyl-1-hydroxybutyl-ThPP + Enzyme N6-(lipoyl)lysine <=> [Dihydrolipoyllysine-residue (2-methylpropanoyl)transferase] S-(3-methylbutanoyl)dihydrolipoyllysine + Thiamin diphosphate (R07602, EC 1.2.4.4). Catalysed by 2-oxoisovalerate dehydrogenase E1 component subunit alpha: 120663759, 120696886; 2-oxoisovalerate dehydrogenase E1 component subunit beta: 120659436, 120663023.
3) [Dihydrolipoyllysine-residue (2-methylpropanoyl)transferase] S-(3-methylbutanoyl)dihydrolipoyllysine <=> 3-Methylbutanoyl-CoA + Enzyme N6-(dihydrolipoyl)lysine. 3-Methylbutanoyl-CoA + Enzyme N6-(dihydrolipoyl)lysine <=> CoA + [Dihydrolipoyllysine-residue (2-methylpropanoyl)transferase] S-(3-methylbutanoyl)dihydrolipoyllysine (R04097, EC 2.3.1.168). Catalysed by 2-oxoisovalerate dehydrogenase E2 component (dihydrolipoyl transacylase): 120673405, 120706735.
4) Enzyme N6-(dihydrolipoyl)lysine <=> Enzyme N6-(lipoyl)lysine. Reaction R07618 (120667258, 120667284, 120673181, 120674237, 120697498, 120697513, 120706801, 120706830), as in step 6 of reaction sequence 8.
5) From the product of step 3: 3-Methylbutanoyl-CoA <=> 3-Methylcrotonyl-CoA. 3-Methylbutanoyl-CoA + FAD <=> 3-Methylcrotonyl-CoA + FADH2 (R04095, EC 1.3.8.4, 1.3.8.7). Catalysed by acyl-CoA dehydrogenase: 120662163, 120694837; isovaleryl-CoA dehydrogenase: 120664126, 120697321.
6) 3-Methylcrotonyl-CoA <=> 3-Methylglutaconyl-CoA. ATP + 3-Methylcrotonyl-CoA + HCO3- <=> ADP + Orthophosphate + 3-Methylglutaconyl-CoA (R04138, EC 6.4.1.4). Catalysed by 3-methylcrotonyl-CoA carboxylase alpha subunit: 120666874, 120700064; 3-methylcrotonyl-CoA carboxylase beta subunit: 120678848, 120712373.
7) 3-Methylglutaconyl-CoA <=> (S)-3-Hydroxy-3-methylglutaryl-CoA. (S)-3-Hydroxy-3-methylglutaryl-CoA <=> 3-Methylglutaconyl-CoA + H2O (R02085, EC 4.2.1.18). Catalysed by methylglutaconyl-CoA hydratase: 120656670, 120711377.
8) (S)-3-Hydroxy-3-methylglutaryl-CoA <=> Acetoacetate. (S)-3-Hydroxy-3-methylglutaryl-CoA <=> Acetyl-CoA + Acetoacetate (R01360, EC 4.1.3.4). Catalysed by hydroxymethylglutaryl-CoA lyase: 120643495, 120663498, 120673945, 120685503, 120696643, 120706487.

Reaction sequence 23
1) D-Glyceraldehyde 3-phosphate + Pyruvate <=> 1-Deoxy-D-xylulose 5-phosphate. Pyruvate + D-Glyceraldehyde 3-phosphate <=> 1-Deoxy-D-xylulose 5-phosphate + CO2 (R05636, EC 2.2.1.7). Catalysed by 1-deoxy-D-xylulose-5-phosphate synthase: 120659600, 120664857, 120665497, 120669010, 120698719, 120702566.
2) 1-Deoxy-D-xylulose 5-phosphate <=> 2-C-Methyl-D-erythritol 4-phosphate. 2-C-Methyl-D-erythritol 4-phosphate + NADP+ <=> 1-Deoxy-D-xylulose 5-phosphate + NADPH + H+ (R05688, EC 1.1.1.267). Catalysed by 1-deoxy-D-xylulose-5-phosphate reductoisomerase: 120676392, 120706259.
3) 2-C-Methyl-D-erythritol 4-phosphate <=> 4-(Cytidine 5'-diphospho)-2-C-methyl-D-erythritol. 2-C-Methyl-D-erythritol 4-phosphate + CTP <=> 4-(Cytidine 5'-diphospho)-2-C-methyl-D-erythritol + Diphosphate (R05633, EC 2.7.7.60). Catalysed by 2-C-methyl-D-erythritol 4-phosphate cytidylyltransferase: 120672828, 120708918.
4) 4-(Cytidine 5'-diphospho)-2-C-methyl-D-erythritol <=> 2-Phospho-4-(cytidine 5'-diphospho)-2-C-methyl-D-erythritol. 4-(Cytidine 5'-diphospho)-2-C-methyl-D-erythritol + ATP <=> 2-Phospho-4-(cytidine 5'-diphospho)-2-C-methyl-D-erythritol + ADP (R05634, EC 2.7.1.148). Catalysed by 4-diphosphocytidyl-2-C-methyl-D-erythritol kinase: 120673866, 120708375.
5) 2-Phospho-4-(cytidine 5'-diphospho)-2-C-methyl-D-erythritol <=> 2-C-Methyl-D-erythritol 2,4-cyclodiphosphate. 2-Phospho-4-(cytidine 5'-diphospho)-2-C-methyl-D-erythritol <=> 2-C-Methyl-D-erythritol 2,4-cyclodiphosphate + CMP (R05637, EC 4.6.1.12). Catalysed by 2-C-methyl-D-erythritol 2,4-cyclodiphosphate synthase: 120656809, 120712619.
6) 2-C-Methyl-D-erythritol 2,4-cyclodiphosphate <=> 1-Hydroxy-2-methyl-2-butenyl 4-diphosphate. 2-C-Methyl-D-erythritol 2,4-cyclodiphosphate + 2 Reduced ferredoxin <=> 1-Hydroxy-2-methyl-2-butenyl 4-diphosphate + H2O + 2 Oxidized ferredoxin (R08689, EC 1.17.7.1). Catalysed by (E)-4-hydroxy-3-methylbut-2-enyl-diphosphate synthase: 120656355, 120707671. Alternatively: 1-Hydroxy-2-methyl-2-butenyl 4-diphosphate + H2O + Oxidized flavodoxin <=> 2-C-Methyl-D-erythritol 2,4-cyclodiphosphate + Reduced flavodoxin (R10859, EC 1.17.7.3). Catalysed by (E)-4-hydroxy-3-methylbut-2-enyl-diphosphate synthase: 120656355, 120707671.
7) 1-Hydroxy-2-methyl-2-butenyl 4-diphosphate <=> Isopentenyl diphosphate. 1-Hydroxy-2-methyl-2-butenyl 4-diphosphate + 2 Reduced ferredoxin + 2 H+ <=> Isopentenyl diphosphate + 2 Oxidized ferredoxin + H2O (R05884, EC 1.17.7.4). Catalysed by 4-hydroxy-3-methylbut-2-en-1-yl diphosphate reductase: 120649867, 120689707.
8) Isopentenyl diphosphate <=> Dimethylallyl diphosphate (R01123, EC 5.3.3.2). Catalysed by isopentenyl-diphosphate Delta-isomerase: 120661598, 120661600, 120665470, 120690629, 120696188, 120698684.

Reaction sequence 24
1) L-Methionine <=> S-Adenosyl-L-methionine. Reaction R00177 (120649628, 120664180, 120675993, 120676141, 120689955, 120697373, 120706640, 120706784), as in step 1 of reaction sequence 18.
2) S-Adenosyl-L-methionine <=> Nicotianamine. 3 S-Adenosyl-L-methionine <=> 3 5'-Methylthioadenosine + Nicotianamine (R00075, EC 2.5.1.43). Catalysed by nicotianamine synthase: 120652617, 120662235, 120690551, 120694915.
3) Nicotianamine <=> 3''-Deamino-3''-oxonicotianamine. Nicotianamine + 2-Oxoglutarate <=> 3''-Deamino-3''-oxonicotianamine + L-Glutamate (R07277, EC 2.6.1.80). Catalysed by nicotianamine aminotransferase: 120655531, 120655609, 120699474.
4) 3''-Deamino-3''-oxonicotianamine <=> 2'-Deoxymugineic acid. 2'-Deoxymugineic acid + NAD+ <=> 3''-Deamino-3''-oxonicotianamine + NADH + H+ (R07141, EC 1.1.1.285). Catalysed by 3''-deamino-3''-oxonicotianamine reductase: 120639765, 120640159, 120641147, 120641149, 120641150, 120646726, 120651448, 120651452, 120681887, 120682246, 120682247, 120687500, 120692411. Alternatively: 2'-Deoxymugineic acid + NADP+ <=> 3''-Deamino-3''-oxonicotianamine + NADPH + H+ (R07142, EC 1.1.1.285). Catalysed by 3''-deamino-3''-oxonicotianamine reductase: 120639765, 120640159, 120641147, 120641149, 120641150, 120646726, 120651448, 120651452, 120681887, 120682246, 120682247, 120687500, 120692411.
5) 2'-Deoxymugineic acid <=> Mugineic acid. 2'-Deoxymugineic acid + 2-Oxoglutarate + Oxygen <=> Mugineic acid + Succinate + CO2 (R07185, EC 1.14.11.24). Catalysed by 2'-deoxymugineic-acid 2'-dioxygenase / mugineic-acid 3-dioxygenase: 120663816, 120663818, 120665194, 120665196, 120679320, 120697011, 120701041, 120711749.
6) Mugineic acid <=> 3-Epihydroxymugineic acid. Mugineic acid + 2-Oxoglutarate + Oxygen <=> 3-Epihydroxymugineic acid + Succinate + CO2 (R07186, EC 1.14.11.25). Catalysed by 2'-deoxymugineic-acid 2'-dioxygenase / mugineic-acid 3-dioxygenase: 120663816, 120663818, 120665194, 120665196, 120679320, 120697011, 120701041, 120711749.

Name of this pathway: Metabolic pathways - Panicum virgatum (switchgrass)
KEGG pathway pvir01100
